P3_B12 (Mvgnu/glyclact): Reactions with no subsystem
Organism: an organism or community that the file does not name
30 reactions and 20 genes.

- Nicotinamide adenine dinucleotide - reduced + Phenylacetaldehyde ⇌ Nicotinamide adenine dinucleotide + Phenylethyl alcohol in the cytosol. Aryl alcohol dehydrogenase, encoded by FGFGBCHD_01068.
- N6 Acetyl LL 2 6 diaminoheptanedioate + H2O + H+ → LL-2,6-Diaminoheptanedioate + Acetate in the cytosol. Acetyl diaminopimelate deacetylase, encoded by FGFGBCHD_00300.
- AMP + H2O → IMP + Ammonia in the cytosol. AMP deaminase, encoded by FGFGBCHD_01076.
- L-Arginine + H2O → L-Citrulline + H+ + Ammonia in the cytosol. Arginine deiminase, encoded by FGFGBCHD_01792.
- DCMP + H2O → DUMP + Ammonia in the cytosol. DCMP deaminase, encoded by FGFGBCHD_00636.
- Dihydromonapterin + H+ + Nicotinamide adenine dinucleotide - reduced → Nicotinamide adenine dinucleotide + Tetrahydromonapterin in the cytosol. Dihydromonapterin reductase, encoded by FGFGBCHD_01473.
- 1,4-Dihydroxy-2-naphthoate + Nicotinamide adenine dinucleotide + All-trans-Octaprenyl diphosphate → 2-Demethylmenaquinone 8 + CO2 + Nicotinamide adenine dinucleotide - reduced + Diphosphate in the cytosol. 1 4 dihydroxy 2 naphthoate octaprenyltransferase, encoded by FGFGBCHD_00200.
- Flavodoxin (oxidized) - obsolete + H+ + Nicotinamide adenine dinucleotide phosphate - reduced → Flavodoxin (reduced) - obsolete + Nicotinamide adenine dinucleotide phosphate in the cytosol. Flavodoxin reductase (NADPH) (EC 1.19.1.1), no gene assigned.
- Fumarate + H+ + Nicotinamide adenine dinucleotide - reduced → Nicotinamide adenine dinucleotide + Succinate in the cytosol. Fumarate reductase NADH, encoded by FGFGBCHD_00652.
- D-Galactose ⇌ Alpha D galactose in the cytosol. Aldose 1 epimerase, encoded by FGFGBCHD_01739.
- Alpha D galactose + ATP → ADP + Alpha-D-Galactose 1-phosphate + H+ in the cytosol. Galactokinase, encoded by FGFGBCHD_01738.
- ATP + L-Glutamate + TRNA (Glu) → AMP + L-Glutamyl-tRNA(Glu) + Diphosphate in the cytosol. Glutamyl tRNA synthetase, encoded by FGFGBCHD_02090.
- Glyoxylate + 2 H+ + Nicotinamide adenine dinucleotide - reduced + Ammonia → Glycine + H2O + Nicotinamide adenine dinucleotide in the cytosol. Glycine oxidoreductase (NADH), no gene assigned.
- 0.000223 10-Formyltetrahydrofolate + 0.513689 L-Alanine + 0.000223 S-Adenosyl-L-methionine + 0.295792 L-Arginine + 0.241055 L-Asparagine + 0.241055 L-Aspartate + 54.1248 ATP + 0.005205 Calcium + 0.005205 Chloride + 0.000576 Coenzyme A + 0.0001 Co2+ + 0.133508 CTP + 0.000709 Copper + 0.09158 L-Cysteine + 0.026166 DATP + 0.027017 DCTP + 0.027017 DGTP + 0.026166 DTTP + 0.000223 Flavin adenine dinucleotide oxidized + 0.006715 Fe2+ + 0.007808 Iron (Fe3+) + 0.26316 L-Glutamine + 0.26316 L-Glutamate + 0.612638 Glycine + 0.215096 GTP + 48.6015 H2O + 0.094738 L-Histidine + 0.290529 L-Isoleucine + 0.195193 Potassium + 0.450531 L-Leucine + 0.343161 L-Lysine + 0.153686 L-Methionine + 0.008675 Magnesium + 0.000223 5,10-Methylenetetrahydrofolate + 0.000691 Manganese + 0.0001 Menaquinol 8 + 0.001831 Nicotinamide adenine dinucleotide + 0.000447 Nicotinamide adenine dinucleotide phosphate + 0.185265 L-Phenylalanine + 0.221055 L-Proline + 0.000223 Pyridoxal 5'-phosphate + 0.000223 Riboflavin C17H20N4O6 + 0.215792 L-Serine + 0.004338 Sulfate + 0.000223 5,6,7,8-Tetrahydrofolate + 0.000223 Thiamine diphosphate + 0.253687 L-Threonine + 0.056843 L-Tryptophan + 0.137896 L-Tyrosine + 0.1 Undecaprenyl-diphospho-N-acetylmuramoyl-(N-acetylglucosamine)-L-ala-D-glu-meso-2,6-diaminopimeloyl-D-ala-D-ala + 0.144104 UTP + 0.423162 L-Valine + 0.000341 Zinc → 53.95 ADP + 53.95 H+ + 53.9457 Phosphate + 0.773903 Diphosphate in the cytosol. Biomass reaction, no gene assigned.
- H+ + L-Malate → CO2 + L-Lactate in the cytosol. Malolactic enzyme, encoded by FGFGBCHD_00803.
- Hydrogen peroxide + H+ + Nicotinamide adenine dinucleotide - reduced → 2 H2O + Nicotinamide adenine dinucleotide in the cytosol. NADH peroxidase (EC 1.11.1.1), encoded by FGFGBCHD_00454 or (FGFGBCHD_00404 and FGFGBCHD_00405).
- 6 Reduced ferredoxin + 7 H+ + Nitrite → 6 Oxidized ferredoxin + 2 H2O + Ammonia in the cytosol. Ferredoxin-Nitrite Reductase, no gene assigned.
- H+ + Nicotinamide adenine dinucleotide - reduced + O2 → Hydrogen peroxide + Nicotinamide adenine dinucleotide in the cytosol. NADH oxidase (EC 1.6.3.1, 1.6.3.3), encoded by FGFGBCHD_00454 or FGFGBCHD_01551.
- 2-(alpha-Hydroxyethyl)thiamine diphosphate ⇌ Acetaldehyde + Thiamine diphosphate in the cytosol. PDC, encoded by FGFGBCHD_01200.
- Farnesyl diphosphate + 4 Isopentenyl diphosphate → All-trans-Heptaprenyl diphosphate + 4 Diphosphate in the cytosol. Prenyl transferase, encoded by FGFGBCHD_00199.
- GTP + Thymidine → DTMP + GDP + H+ in the cytosol. Thymidine kinase GTPThymidine, encoded by FGFGBCHD_01897.
- 4-Methyl-2-oxopentanoate + L-Tyrosine ⇌ 3-(4-Hydroxyphenyl)pyruvate + L-Leucine in the cytosol. Aromatic amino acid aminotransferase tyrosine, encoded by FGFGBCHD_00040.
- (S)-3-Methyl-2-oxopentanoate + L-Tyrosine ⇌ 3-(4-Hydroxyphenyl)pyruvate + L-Isoleucine in the cytosol. Aromatic amino acid aminotransferase tyrosine, encoded by FGFGBCHD_00040.
- Phenylpyruvate + L-Tyrosine ⇌ 3-(4-Hydroxyphenyl)pyruvate + L-Phenylalanine in the cytosol. Aromatic amino acid aminotransferase tyrosine, encoded by FGFGBCHD_00040.
- Indolepyruvate + L-Tyrosine ⇌ 3-(4-Hydroxyphenyl)pyruvate + L-Tryptophan in the cytosol. Aromatic amino acid aminotransferase tyrosine, encoded by FGFGBCHD_00040.
- Indolepyruvate + L-Phenylalanine ⇌ Phenylpyruvate + L-Tryptophan in the cytosol. Aromatic amino acid aminotransferase phenylalanine, encoded by FGFGBCHD_00040.
- 4-Methyl-2-oxopentanoate + L-Phenylalanine ⇌ L-Leucine + Phenylpyruvate in the cytosol. Aromatic amino acid aminotransferase phenylalanine, encoded by FGFGBCHD_00040.
- 4-Methyl-2-oxopentanoate + L-Tryptophan ⇌ Indolepyruvate + L-Leucine in the cytosol. Aromatic amino acid aminotransferase tryptophan, encoded by FGFGBCHD_00040.
- (S)-3-Methyl-2-oxopentanoate + L-Tryptophan ⇌ L-Isoleucine + Indolepyruvate in the cytosol. Aromatic amino acid aminotransferase tryptophan, encoded by FGFGBCHD_00040.
- (S)-3-Methyl-2-oxopentanoate + L-Phenylalanine ⇌ L-Isoleucine + Phenylpyruvate in the cytosol. Aromatic amino acid aminotransferase phenylalanine, encoded by FGFGBCHD_00040.

Genes: FGFGBCHD_01068, FGFGBCHD_00300, FGFGBCHD_01076, FGFGBCHD_01792, FGFGBCHD_00636, FGFGBCHD_01473, FGFGBCHD_00200, FGFGBCHD_00652, FGFGBCHD_01738, FGFGBCHD_01739, FGFGBCHD_02090, FGFGBCHD_00803, FGFGBCHD_00454, FGFGBCHD_00404, FGFGBCHD_00405, FGFGBCHD_01551, FGFGBCHD_01200, FGFGBCHD_00199, FGFGBCHD_01897, FGFGBCHD_00040